Starch and sucrose metabolism in Hungatella hathewayi DSM 13479
Subsystem of EMBL GEMs Hungatella hathewayi DSM 13479, a genome-scale metabolic model of Hungatella hathewayi DSM 13479. It holds 7 reactions and 9 genes.
The model file names no subsystems; reactions are grouped by the subsystem or pathway that their identifiers have in BiGG, VMH, KEGG or MetaCyc, so a group may be only a fragment of its pathway.

1. Beta-glucosidase, EC 3.2.1.74
   H2O + Cellobiose → 2 D-Glucose  (cytosol)
   Genes: NQ487_RS30155 or NQ487_RS23215

2. Beta-glucoside kinase
   ATP + H2O + Cellobiose → ADP + D-Glucose 6-phosphate + D-Glucose + H+  (cytosol)
   Genes: NQ487_RS02310

3. Beta-fructofuranosidase
   H2O + Alpha,alpha'-Trehalose 6-phosphate → D-Fructose + D-Glucose 6-phosphate  (cytosol)
   Genes: NQ487_RS25185

4. Maltose 6  phosphate glucosidase, EC 3.2.1.122
   H2O + Maltose 6'-phosphate → D-Glucose 6-phosphate + D-Glucose  (cytosol)
   Genes: NQ487_RS25185

5. Alpha glucosidase, EC 3.2.1.20
   H2O + Maltose → 2 D-Glucose  (cytosol)
   Genes: NQ487_RS26295 or WP_006772303.1 or WP_039890404.1

6. Maltose phosphorylase, EC 2.4.1.8
   Maltose + Phosphate → D-Glucose + Beta D Glucose 1 phosphate  (cytosol)
   Genes: WP_039892685.1

7. Alpha,alpha-trehalase, EC 3.2.1.28
   H2O + Trehalose → 2 D-Glucose  (extracellular space)
   Genes: NQ487_RS03075

Genes: NQ487_RS30155, NQ487_RS23215, NQ487_RS02310, NQ487_RS25185, NQ487_RS26295, WP_006772303.1, WP_039890404.1, WP_039892685.1, NQ487_RS03075